Alanine and Aspartate Metabolism in Escherichia coli (genome 562.61488)
Subsystem of BiGGr 562_61488, a genome-scale metabolic model of Escherichia coli (genome 562.61488). It holds 8 reactions and 12 genes.
The model file names no subsystems; reactions are grouped by the subsystem or pathway that their identifiers have in BiGG, VMH, KEGG or MetaCyc, so a group may be only a fragment of its pathway.

reaction | equation | compartment | EC | gene rule | PMID
ALAR: alanine racemase | L-alanine <-> D-alanine | cytosol | 5.1.1.1 | EEGBOGML_02896 or EEGBOGML_00359 | -
ALATA_L: L-alanine transaminase | 2-oxoglutarate(2-) + L-alanine <-> L-glutamate(1-) + pyruvate | cytosol | 2.6.1.2 | EEGBOGML_03411 or EEGBOGML_03491 | -
ASPTA: aspartate transaminase | 2-oxoglutarate(2-) + L-aspartate(1-) <-> L-glutamate(1-) + oxaloacetate(2-) | cytosol | 2.6.1.1 | EEGBOGML_03122 or EEGBOGML_00360 | -
ASNNpp: L-asparaginase | L-asparagine + water -> L-aspartate(1-) + ammonium | periplasm | 3.5.1.1, 3.5.1.38, 3.5.5.4 | EEGBOGML_04122 | -
ASPT: L-aspartase | L-aspartate(1-) -> fumarate(2-) + ammonium | cytosol | 4.3.1.1 | EEGBOGML_00457 | -
ASNN: L-asparaginase | L-asparagine + water -> L-aspartate(1-) + ammonium | cytosol | 3.5.1.1, 3.5.1.38, 3.5.5.4 | EEGBOGML_02206 or EEGBOGML_01607 | -
ASNS2: asparagine synthetase | L-aspartate(1-) + ATP(4-) + ammonium -> adenosine 5'-monophosphate(2-) + L-asparagine + hydron + diphosphate(3-) | cytosol | 6.3.1.1, 6.3.5.4 | EEGBOGML_05024 or EEGBOGML_01450 | -
ASNS1: asparagine synthase (glutamine-hydrolysing) | L-aspartate(1-) + ATP(4-) + L-glutamine + water -> adenosine 5'-monophosphate(2-) + L-asparagine + L-glutamate(1-) + hydron + diphosphate(3-) | cytosol | 6.3.5.4 | EEGBOGML_01450 | -

Genes: EEGBOGML_02896, EEGBOGML_00359, EEGBOGML_03411, EEGBOGML_03491, EEGBOGML_03122, EEGBOGML_00360, EEGBOGML_00457, EEGBOGML_02206, EEGBOGML_01607, EEGBOGML_05024, EEGBOGML_01450, EEGBOGML_04122